One subsystem of Oxford Tomato Core Model (taritkonuntakiet/dphil-fba-models), a genome-scale metabolic model of an organism or community that the file does not name: 4 reactions.

reaction | equation | compartment | EC | gene rule | PMID
1.2.1.2-RXN:NIL | Formate + NAD → CARBON-DIOXIDE + NADH | plastid | 1.2.1.2 | - | -
1.2.1.2-RXN:NIL | Formate + NAD → CARBON-DIOXIDE + NADH | mitochondrion | 1.2.1.2 | - | -
FORMATETHFLIG-RXN:Formate--tetrahydrofolate ligase | Formate [plastid] + 0.1 aATP [plastid] + Tetrahydrofolate [plastid] + 0.9 ATP [plastid] + 0.4 H+ [plastid] → 0.8 ADP [plastid] + 0.2 aADP [plastid] + 10-FORMYL-THF [plastid] + 0.3 aPi [cytoplasm] + 0.7 Pi [cytoplasm] | several | 6.3.4.3 | - | -
METHENYLTHFCYCLOHYDRO-RXN:Methenyltetrahydrofolate cyclohydrolase | H2O + 5-10-METHENYL-THF → 10-FORMYL-THF + H+ | cytoplasm | 3.5.4.9 | - | -

Subsystem: purinedegradationIII(anaerobic)